E. coli iJR904 (bioasp/meneco-pp), a genome-scale metabolic model of an organism or community that the file does not name: subsystems with one or two reactions
The model file names no subsystems; reactions are grouped by the subsystem or pathway that their identifiers have in BiGG, VMH, KEGG or MetaCyc, so a group may be only a fragment of its pathway.

Benzoate degradation
1. 3-oxoadipyl-CoA thiolase (3OXCOAT), EC 2.3.1.16, 2.3.1.174
   CoA + 3-Oxoadipyl-CoA => Succinyl-CoA + Acetyl-CoA  (cytosol)

Alternate Carbon
1. Aconitate isomerase (spontaneous) (ACONIs), EC 5.3.3.7
   acon-T <=> acon-C  (cytosol)
2. Trans-aconitate methyltransferase (ACONMT), EC 2.1.1.144
   acon-T + S-Adenosyl-L-methionine => E-3-carboxy-2-pentenedioate 6-methyl ester + S-Adenosyl-L-homocysteine  (cytosol)

Biomass and maintenance functions
1. ATP maintenance requirement (ATPM), EC 3.6.1.15, 3.6.1.3, 3.6.1.5
   ATP C10H12N5O13P3 + H2O => ADP C10H12N5O10P2 + H+ + Phosphate  (cytosol)
2. Nucleoside-triphosphatase (ATP) (NTP1), EC 3.6.1.15, 3.6.1.3, 3.6.1.5
   ATP C10H12N5O13P3 + H2O => ADP C10H12N5O10P2 + H+ + Phosphate  (cytosol)

Glycine, serine and threonine metabolism
1. Betaine-aldehyde dehydrogenase (BETALDHx), EC 1.2.1.8
   Betaine aldehyde + H2O + NAD+ => 2 H+ + Glycine betaine + NADH  (cytosol)

Alternate Carbon and Nitrogen source, Amines and Polyamines Metabolism
1. Betaine-aldehyde dehydrogenase (BETALDHy), EC 1.2.1.8
   Betaine aldehyde + H2O + NADP+ => 2 H+ + NADPH + Glycine betaine  (cytosol)

ROS Detoxification
1. Catalase (CAT), EC 1.11.1.21, 1.11.1.6
   2 Hydrogen peroxide => 2 H2O + O2  (cytosol)
2. Superoxide dismutase (SPODM), EC 1.15.1.1
   2 H+ + 2 Superoxide anion => Hydrogen peroxide + O2  (cytosol)

Sulfite metabolism
1. Cyanide sulfurtransferase (CYANST), EC 2.8.1.1
   Hydrogen cyanide + Thiosulfate => Sulfite + Thiocyanate + H+  (cytosol)

Butanoate metabolism
1. HCO3 equilibration reaction (HCO3E), EC 4.2.1.1
   CO2 + H2O <=> H+ + Bicarbonate  (cytosol)

Respiration
1. PPK2r
   ATP C10H12N5O13P3 + Diphosphate <=> ADP C10H12N5O10P2 + Inorganic triphosphate  (cytosol)

Sulfur metabolism
1. SULRi
   5 H+ + 3 NADPH + Sulfite => Hydrogen sulfide + 3 NADP+ + 3 H2O  (cytosol)

Glycine, serine, alanine, and threonine metabolism
1. THRA2i
   athr-L => Acetaldehyde + Glycine  (cytosol)
2. THRAi
   thr-L => Acetaldehyde + Glycine  (cytosol)